Path2Models BMID000000142219: Nicotinate and nicotinamide metabolism
Organism: Bifidobacterium thermophilum RBL67
14 reactions and 11 genes.
The model assigns no subsystems; reactions are grouped by the KEGG pathway of their KEGG reaction, so a group may be only a fragment of its pathway. Arrows are two-way because the pipeline did not curate directions.

- H(+) + hydrogen peroxide + Iminoaspartate ⇌ dioxygen + L-aspartate(1-) in the intracellular. L-aspartate:oxygen oxidoreductase (EC 1.4.3.16), encoded by D805_1309.
- H(+) + H(+) + Iminoaspartate + NADPH ⇌ L-aspartate(1-) + NADP(+) in the intracellular. L-aspartate:NADP+ oxidoreductase (deaminating) (EC 1.4.1.21), encoded by D805_1309.
- H(+) + H(+) + NADH(2-) + Iminoaspartate ⇌ L-aspartate(1-) + NAD(+) in the intracellular. L-aspartate:NAD+ oxidoreductase (deaminating) (EC 1.4.1.21), encoded by D805_1309.
- H2O + ATP + deamido-NAD(2-) + L-glutamine zwitterion ⇌ H(+) + diphosphate(3-) + AMP + NAD(+) + L-glutamate in the intracellular. Deamido-NAD+:L-glutamine amido-ligase (AMP-forming) (EC 6.3.1.5, 6.3.5.1), encoded by D805_0765.
- H2O + NAD(+) ⇌ 2 H(+) + AMP + beta-nicotinamide D-ribonucleotide in the intracellular. NAD+ phosphohydrolase (EC 3.6.1.22, 3.6.1.9, 6.5.1.2), encoded by D805_0421.
- H(+) + ATP + beta-nicotinamide D-ribonucleotide ⇌ diphosphate(3-) + NAD(+) in the intracellular. ATP:nicotinamide-nucleotide adenylyltransferase (EC 2.7.7.1, 2.7.7.18), encoded by D805_1737.
- H(+) + NADP(+) + ADP ⇌ ATP + NAD(+) in the intracellular. ATP:NAD+ 2'-phosphotransferase (EC 2.7.1.23), encoded by D805_1744 or D805_0985 or D805_0986 or D805_0987.
- NADPH + NAD(+) ⇌ NADH(2-) + NADP(+) in the intracellular. NADPH:NAD+ oxidoreductase (EC 1.6.1.1, 1.6.1.2), encoded by D805_0985 or D805_0986 or D805_0987 or D805_1744.
- H(+) + diphosphate(3-) + AMP + NAD(+) ⇌ NH4(+) + ATP + deamido-NAD(2-) in the intracellular. deamido-NAD+:ammonia ligase (AMP-forming) (EC 6.3.1.5, 6.3.5.1), encoded by D805_0765.
- H2O + deamido-NAD(2-) ⇌ 2 H(+) + AMP + nicotinate beta-D-ribonucleotide in the intracellular. Deamino-NAD+ nucleotidohydrolase (EC 3.6.1.22, 3.6.1.9), encoded by D805_0421.
- 2 H(+) + 5-phosphoribosyl diphosphate + quinolinate(2-) ⇌ diphosphate(3-) + CO(2) + nicotinate beta-D-ribonucleotide in the intracellular. Nicotinate-nucleotide:pyrophosphate phosphoribosyltransferase (carboxylating) (EC 2.4.2.19), encoded by D805_1310.
- H(+) + nicotinate beta-D-ribonucleotide + ATP ⇌ diphosphate(3-) + deamido-NAD(2-) in the intracellular. ATP:nicotinamide-nucleotide adenylyltransferase (EC 2.7.7.1, 2.7.7.18), encoded by D805_1737.
- H(+) + nicotinate + 5-phosphoribosyl diphosphate ⇌ diphosphate(3-) + nicotinate beta-D-ribonucleotide in the intracellular. Nicotinate D-ribonucleotide:diphosphate phosphoribosyltransferase (EC 2.4.2.11), encoded by D805_0315.
- Iminoaspartate + glycerone phosphate ⇌ 2 H2O + quinolinate(2-) + phosphate in the intracellular. glycerone phosphate:iminosuccinate alkyltransferase (cyclizing) (EC 2.5.1.72), encoded by D805_1308.